Path2Models BMID000000142270: Taurine and hypotaurine metabolism
Organism: Mycoplasma gallisepticum NY01_2001.047-5-1P
2 reactions and 2 genes.
The model assigns no subsystems; reactions are grouped by the KEGG pathway of their KEGG reaction, so a group may be only a fragment of its pathway. Arrows are two-way because the pipeline did not curate directions.

- CoA + acetyl phosphate(2-) <=> acetyl-CoA(4-) + phosphate in the intracellular. acetyl-CoA:phosphate acetyltransferase (EC 2.3.1.8), encoded by HFMG01NYA_4859.
- acetyl phosphate(2-) + ADP <=> acetate + ATP in the intracellular. ATP:acetate phosphotransferase (EC 2.7.2.1, 2.7.2.15), encoded by HFMG01NYA_3695.